One subsystem of W289_S348.asm1 (Gibbons-Lab/2023_cdiff_venturelli), a genome-scale metabolic model of an organism or community that the file does not name: 5 reactions and 9 genes.
The model file names no subsystems; reactions are grouped by the subsystem or pathway that their identifiers have in BiGG, VMH, KEGG or MetaCyc, so a group may be only a fragment of its pathway.

1. Acetyl-CoA carboxylase, EC 6.4.1.2
   Acetyl-CoA + ATP + Bicarbonate => ADP + H+ + Malonyl CoA + Phosphate  (cytosol)
   Genes: W289_S348_k141_11_277 and W289_S348_k141_11_278 and W289_S348_k141_11_279 and W289_S348_k141_11_280

2. Acetyl-CoA:oxalate CoA-transferase
   Acetyl-CoA + Oxalate <=> Acetate + Oxalyl-CoA  (cytosol)
   Genes: W289_S348_k141_4_177

3. 3-hydroxyacyl-CoA dehydrogenase (acetoacetyl-CoA), EC 1.1.1.35
   (S)-3-Hydroxybutanoyl-CoA + NAD+ => Acetoacetyl-CoA + H+ + NADH  (cytosol)
   Genes: W289_S348_k141_6_23

4. Acyl-CoA dehydrogenase (butanoyl-CoA), EC 1.3.3.6, 1.3.8.1, 1.3.8.7, 1.3.99.-, 1.3.99.3
   Butanoyl-CoA + FAD => Crotonoyl-CoA + FADH2  (cytosol)

5. Acyl-CoA dehydrogenase (butanoyl-CoA)
   Crotonoyl-CoA + FADH2 => Butanoyl-CoA + FAD  (cytosol)
   Genes: W289_S348_k141_6_19 or W289_S348_k141_6_20 or W289_S348_k141_6_21

Subsystem: Membrane Lipid Metabolism